Shikimate Pathway in an organism or community that the file does not name
Subsystem of Model Exported from COBRA Toolbox (emilpaulitz/PCM), a genome-scale metabolic model of an organism or community that the file does not name. It holds 16 reactions and 8 genes.

reaction | equation | compartment | EC | gene rule | PMID
R01714: 5-O-(1-Carboxyvinyl)-3-phosphoshikimate phosphate-lyase (chorismate-forming) | 5-Enolpyruvyl-shikimate-3-phosphate + 12.5632 prot_G00303 => Orthophosphate + Chorismate | chloroplast | 4.2.3.5 | ATJea_1G44770 | -
R01826_EXP_1: Phosphoenolpyruvate:D-erythrose-4-phosphate C-(1-carboxyvinyl)transferase (phosphate hydrolysing, 2-carboxy-2-oxoethyl-forming) | H2O, water + Phosphoenolpyruvate + Erythrose 4-phosphate + 0.1111 prot_G00068 => Orthophosphate + 3-Deoxy-D-arabino-heptulosonate-7-phosphate | chloroplast | 2.5.1.54 | ATJea_1G30800 | -
R01826_REV_EXP_1: Phosphoenolpyruvate:D-erythrose-4-phosphate C-(1-carboxyvinyl)transferase (phosphate hydrolysing, 2-carboxy-2-oxoethyl-forming) (reversible) | Orthophosphate + 3-Deoxy-D-arabino-heptulosonate-7-phosphate + 0.1111 prot_G00068 => H2O, water + Phosphoenolpyruvate + Erythrose 4-phosphate | chloroplast | 2.5.1.54 | ATJea_1G30800 | -
R01826_EXP_2: Phosphoenolpyruvate:D-erythrose-4-phosphate C-(1-carboxyvinyl)transferase (phosphate hydrolysing, 2-carboxy-2-oxoethyl-forming) | H2O, water + Phosphoenolpyruvate + Erythrose 4-phosphate + 0.106965 prot_G01163 => Orthophosphate + 3-Deoxy-D-arabino-heptulosonate-7-phosphate | chloroplast | 2.5.1.54 | ATJea_4G40430 | -
R01826_REV_EXP_2: Phosphoenolpyruvate:D-erythrose-4-phosphate C-(1-carboxyvinyl)transferase (phosphate hydrolysing, 2-carboxy-2-oxoethyl-forming) (reversible) | Orthophosphate + 3-Deoxy-D-arabino-heptulosonate-7-phosphate + 0.106965 prot_G01163 => H2O, water + Phosphoenolpyruvate + Erythrose 4-phosphate | chloroplast | 2.5.1.54 | ATJea_4G40430 | -
R01826_EXP_3: Phosphoenolpyruvate:D-erythrose-4-phosphate C-(1-carboxyvinyl)transferase (phosphate hydrolysing, 2-carboxy-2-oxoethyl-forming) | H2O, water + Phosphoenolpyruvate + Erythrose 4-phosphate + 0.110316 prot_G01198 => Orthophosphate + 3-Deoxy-D-arabino-heptulosonate-7-phosphate | chloroplast | 2.5.1.54 | ATJea_4G46880 | -
R01826_REV_EXP_3: Phosphoenolpyruvate:D-erythrose-4-phosphate C-(1-carboxyvinyl)transferase (phosphate hydrolysing, 2-carboxy-2-oxoethyl-forming) (reversible) | Orthophosphate + 3-Deoxy-D-arabino-heptulosonate-7-phosphate + 0.110316 prot_G01198 => H2O, water + Phosphoenolpyruvate + Erythrose 4-phosphate | chloroplast | 2.5.1.54 | ATJea_4G46880 | -
R03084_REV: 3-dehydroquinate hydro-lyase (reversible) | H2O, water + 3-Dehydroshikimate + 0.0491523 prot_G00741 => 3-Dehydroquinate | chloroplast | 4.2.1.10 | ATJea_3G15580 | -
R03084: 3-dehydroquinate hydro-lyase | 3-Dehydroquinate + 0.0491523 prot_G00741 => H2O, water + 3-Dehydroshikimate | chloroplast | 4.2.1.10 | ATJea_3G15580 | -
R02413: shikimate:NADP+ 3-oxidoreductase | Nicotinamide adenine dinucleotide phosphate - reduced + H+, proton + 3-Dehydroshikimate + 0.0463137 prot_G00741 => Nicotinamide adenine dinucleotide phosphate + Shikimate | chloroplast | 1.1.1.25, 1.1.1.282 | ATJea_3G15580 | -
SAK_h: SA kinase | Adenosine 5-triphosphate + Shikimate + 0.448082 prot_standard => Adenosine 5-diphosphate + H+, proton + Shikimate 3-phosphate | chloroplast | 2.7.1.71 | - | -
R03460_EXP_1: phosphoenolpyruvate:3-phosphoshikimate 5-O-(1-carboxyvinyl)-transferase | Phosphoenolpyruvate + Shikimate 3-phosphate + 0.128989 prot_G00054 => Orthophosphate + 5-Enolpyruvyl-shikimate-3-phosphate | chloroplast | 2.5.1.19 | ATJea_1G44780 | -
R03460_REV_EXP_1: phosphoenolpyruvate:3-phosphoshikimate 5-O-(1-carboxyvinyl)-transferase (reversible) | Orthophosphate + 5-Enolpyruvyl-shikimate-3-phosphate + 0.128989 prot_G00054 => Phosphoenolpyruvate + Shikimate 3-phosphate | chloroplast | 2.5.1.19 | ATJea_1G44780 | -
R03460_EXP_2: phosphoenolpyruvate:3-phosphoshikimate 5-O-(1-carboxyvinyl)-transferase | Phosphoenolpyruvate + Shikimate 3-phosphate + 0.128694 prot_G00567 => Orthophosphate + 5-Enolpyruvyl-shikimate-3-phosphate | chloroplast | 2.5.1.19 | ATJea_2G44310 | -
R03460_REV_EXP_2: phosphoenolpyruvate:3-phosphoshikimate 5-O-(1-carboxyvinyl)-transferase (reversible) | Orthophosphate + 5-Enolpyruvyl-shikimate-3-phosphate + 0.128694 prot_G00567 => Phosphoenolpyruvate + Shikimate 3-phosphate | chloroplast | 2.5.1.19 | ATJea_2G44310 | -
R03083: 2-Dehydro-3-deoxy-D-arabino-heptonate 7-phosphate phosphate-lyase (cyclyzing) | 3-Deoxy-D-arabino-heptulosonate-7-phosphate + 0.000445233 prot_G01482 => Orthophosphate + 3-Dehydroquinate | chloroplast | 4.2.3.4 | ATJea_5G64890 | -